SRR9222456.asm1 (Gibbons-Lab/2021_microbiome_course_data): Sulfur metabolism
Organism: an organism or community that the file does not name
3 reactions and 2 genes.
The model file names no subsystems; reactions are grouped by the subsystem or pathway that their identifiers have in BiGG, VMH, KEGG or MetaCyc, so a group may be only a fragment of its pathway.

1. Adenosine 5'-phosphosulfate reductase; (APSR), EC 1.8.4.10
   Adenosine 5'-phosphosulfate + Reduced thioredoxin -> AMP + 2 H+ + Sulfite + Oxidized thioredoxin  (cytosol)
   Genes: k79_128_62 or k79_36_9

2. Metanesulfonate reductase  NADPH2 (MSULR), EC 1.8.2.2
   Methanethiol + 3 H2O + 3 NADP+ <-> 4 H+ + Methanesulfonate + 3 NADPH  (cytosol)

3. PAPSSH, EC 3.6.2.2
   2 H+ + Adenosine 3',5'-bisphosphate + Sulfate <-> H2O + 3'-Phosphoadenylyl sulfate  (cytosol)

Genes: k79_128_62, k79_36_9